Klebsiella_SEED_model (itsamit/GCM): Fructose and mannose metabolism
Organism: an organism or community that the file does not name
12 reactions and 13 genes.
The model file names no subsystems; reactions are grouped by the subsystem or pathway that their identifiers have in BiGG, VMH, KEGG or MetaCyc, so a group may be only a fragment of its pathway.

- GDP-mannose → H2O + GDP-4-dehydro-D-rhamnose in the cytosol_0. GDP mannose 4 6 hydro lyase GDP 4 dehydro 6 deoxy D mannose forming (EC 4.2.1.47), encoded by fig|6666666.1000593.peg.4208.
- NADP + GDP-L-fucose ⇌ NADPH + H+ + GDP-4-dehydro-D-rhamnose in the cytosol_0. GDP-L-fucose:NADP+ 4-oxidoreductase (3,5-epimerizing) (EC 1.1.1.271), encoded by fig|6666666.1000593.peg.4207.
- L-Fuculose1-phosphate ⇌ Glycerone-phosphate + L-Lactaldehyde in the cytosol_0. L-Fuculose-1-phosphate lactaldehyde-lyase (EC 4.1.2.17), encoded by fig|6666666.1000593.peg.1628.
- D-fructose-1-phosphate ⇌ Glycerone-phosphate + D-Glyceraldehyde in the cytosol_0. D-Fructose 1-phosphate D-glyceraldehyde-3-phosphate-lyase (EC 4.1.2.13), encoded by fig|6666666.1000593.peg.1807.
- L-Rhamnulose ⇌ Glycerone-phosphate + L-Lactaldehyde in the cytosol_0. L-Rhamnulose-1-phosphate lactaldehyde-lyase (EC 4.1.2.19), encoded by fig|6666666.1000593.peg.936.
- ATP + D-Glyceraldehyde ⇌ ADP + H+ + Glyceraldehyde3-phosphate in the cytosol_0. ATP:D-glyceraldehyde 3-phosphotransferase (EC 2.7.1.28), encoded by fig|6666666.1000593.peg.1630 or fig|6666666.1000593.peg.1962.
- ATP + L-Fucose ⇌ ADP + H+ + L-Fucose in the cytosol_0. ATP:6-deoxy-L-galactose 1-phosphotransferase (EC 2.7.1.52), encoded by fig|6666666.1000593.peg.4320.
- ATP + D-Fructose ⇌ ADP + H+ + D-fructose-1-phosphate in the cytosol_0. ATP:D-fructose 1-phosphotransferase (EC 2.7.1.3), encoded by fig|6666666.1000593.peg.731.
- ATP + D-fructose-1-phosphate ⇌ ADP + H+ + D-fructose-1,6-bisphosphate in the cytosol_0. ATP:D-fructose-1-phosphate 6-phosphotransferase (EC 2.7.1.56), encoded by (fig|6666666.1000593.peg.4320 and unknown gene) or fig|6666666.1000593.peg.2488.
- L-Rhamnose ⇌ L-Rhamnulose in the cytosol_0. L-Rhamnose ketol-isomerase (EC 5.3.1.14), encoded by fig|6666666.1000593.peg.935 or fig|6666666.1000593.peg.935.
- ATP + L-Rhamnulose ⇌ ADP + H+ + L-Rhamnulose in the cytosol_0. ATP:L-rhamnulose 1-phosphotransferase (EC 2.7.1.5), encoded by fig|6666666.1000593.peg.934.
- D-mannose-6-phosphate ⇌ D-Mannose1-phosphate in the cytosol_0. D-Mannose 6-phosphate 1,6-phosphomutase (EC 5.4.2.8), encoded by fig|6666666.1000593.peg.1661.